Organism: Escherichia coli (strain K12)
Category: Metabolite Pathway / Metabolic
Propagated by homology from SMP0641544

## Summary
Phospholipids are membrane components in E. coli. The major phospholipids of E. coli are phosphatidylethanolamine, phosphatidylglycerol, and cardiolipin. All phospholipids contain sn-glycerol-3-phosphate esterified with fatty acids at the sn-1 and sn-2 positions. The reaction starts from a glycerone phosphate (dihydroxyacetone phosphate) produced in glycolysis. The glycerone phosphate is transformed into an sn-glycerol 3-phosphate (glycerol 3 phosphate) by NADPH-driven glycerol-3-phosphate dehydrogenase. sn-Glycerol 3-phosphate is transformed to a 1-acyl-sn-glycerol 3-phosphate (lysophosphatidic acid). This can be achieved by an sn-glycerol-3-phosphate acyltransferase that interacts either with a long-chain acyl-CoA or with an acyl-[acp]. The 1-acyl-sn-glycerol 3-phosphate is transformed into a 1,2-diacyl-sn-glycerol 3-phosphate (phosphatidic acid) through a 1-acylglycerol-3-phosphate O-acyltransferase. This compound is then converted into a CPD-diacylglycerol through a CTP phosphatidate cytididyltransferase. CPD-diacylglycerol can be transformed either into an L-1-phosphatidylserine or an L-1-phosphatidylglycerol-phosphate through a phosphatidylserine synthase or a phosphatidylglycerophosphate synthase, respectively. The L-1-phosphatidylserine transforms into L-1-phosphatidylethanolamine through a phosphatidylserine decarboxylase. On the other hand, L-1-phosphatidylglycerol-phosphate gets transformed into an L-1-phosphatidyl-glycerol through a phosphatidylglycerophosphatase. These 2 products combine to produce a cardiolipin and an ethanolamine. The L-1 phosphatidyl-glycerol can also interact with cardiolipin synthase resulting in a glycerol and a cardiolipin.

## References
PMID 8905232, PMID 9278503, PMID 16738553, PMID 2846510

Pathway: Cardiolipin Biosynthesis CL(19:1(9Z)/16:1(9Z)/19:1(9Z)/16:1(9Z)) (SMP0669495)